Glycerolipid metabolism in Enterococcus casseliflavus
Subsystem of 37734.92 (emmamglass/PATHGENN), a genome-scale metabolic model of Enterococcus casseliflavus. It holds 7 reactions and 22 genes.
The model file names no subsystems; reactions are grouped by the subsystem or pathway that their identifiers have in BiGG, VMH, KEGG or MetaCyc, so a group may be only a fragment of its pathway.
The model names genes by KEGG entries, such as sarl:SAP2_25020. These are probably homologs, not this organism's own genes.

1. Monoacylglycerol Acylhydrolase (rxn15667_c), EC 3.1.1.23, 3.1.1.79
   Glyceride + H2O ⇌ Carboxylic acid + Glycerol + H+  (cytosol)
   Genes: sarl:SAP2_25020 or hoh:Hoch_1698 or rup:DTQ70_08575 or pom:MED152_09970

2. ATP:glycerol 3-phosphotransferase (rxn00615_c), EC 2.7.1.30
   ATP + Glycerol ⇌ ADP + H+ + Glycerol-3-phosphate  (cytosol)
   Genes: ecas:ECBG_00055 or ega:AL523_05355

3. Glycerol:Nad+ 2-Oxidoreductase (rxn00762_c), EC 1.1.1.6
   NAD + Glycerol ⇌ NADH + H+ + Glycerone  (cytosol)
   Genes: ega:AL523_14460 or ega:AL523_03810 or hals:D7D81_01415 or lrt:LRI_0197

4. Phosphatidylglycerol:Membrane-Derived-Oligosaccharide-D-Glucose Glycerophosphotransferase (rxn06850_c), EC 2.7.8.20
   Phosphatidylglycerol + Diglucosyl-diacylglycerol ⇌ Glycerophosphoglycoglycerolipid + 1,2-Diacyl-sn-glycerol  (cytosol)
   Genes: plx:CW734_05655 or ecas:ECBG_02922 or orn:DV701_17895

5. ATP:1,2-diacylglycerol 3-phosphotransferase (rxn06139_c), EC 2.7.1.107
   1,2-Diacyl-sn-glycerol + ATP ⇌ 1,2-diacyl-sn-glycerol 3-phosphate + ADP + H+  (cytosol)
   Genes: apr:Apre_0330 or jpo:G7058_08075 or vpi:BW732_08015 or ecas:ECBG_00850 or spg:SpyM3_0814

6. UDPglucose:1,2-diacylglycerol 3-D-glucosyltransferase (rxn06219_c), EC 2.4.1.157, 2.4.1.336
   UDP-glucose + 1,2-Diacyl-sn-glycerol ⇌ Glcbeta1->3acyl2Gro + UDP  (cytosol)
   Genes: lbo:LBWT_52840

7. Digalactosyl-diacylglycerol galactohydrolase (rxn15469_c), EC 3.2.1.22
   2,3-Di-O-acyl-1-O-(6-O-alpha-D-galactosyl-beta-D-galactosyl)-D- glycerol + H2O ⇌ MGDG + alpha-D-Galactose  (cytosol)
   Genes: ecas:ECBG_01578 or ecas:ECBG_00456 or ecas:ECBG_00361

Genes: sarl:SAP2_25020, hoh:Hoch_1698, rup:DTQ70_08575, pom:MED152_09970, apr:Apre_0330, jpo:G7058_08075, vpi:BW732_08015, ecas:ECBG_00850, spg:SpyM3_0814, ecas:ECBG_00055, ega:AL523_05355, ega:AL523_14460, ega:AL523_03810, hals:D7D81_01415, lrt:LRI_0197, plx:CW734_05655, ecas:ECBG_02922, orn:DV701_17895, ecas:ECBG_01578, ecas:ECBG_00456, ecas:ECBG_00361, lbo:LBWT_52840